Pathway: Biosynthesis of secondary metabolites - Arthrobacter sp. PGP41 (part 2 of 3)
KEGG pathway arth01110
Organism: Arthrobacter sp. PGP41 (Prokaryotes > Bacteria > Actinomycetota > Arthrobacter)
Derived from the reference map by orthology, which does not show that the pathway is active here.

[Tryptophan biosynthesis, chorismate => tryptophan (module M00023, partly present)]
5) Indoleglycerol phosphate <=> L-Tryptophan. L-Serine + Indoleglycerol phosphate <=> L-Tryptophan + D-Glyceraldehyde 3-phosphate + H2O (R02722, EC 4.2.1.20). Catalysed by tryptophan synthase alpha chain: C3B78_08050; tryptophan synthase beta chain: trpB (C3B78_08045), trpB (C3B78_08790).

[Trehalose biosynthesis, D-glucose-1P => trehalose (module M00565, partly present)]
1) D-Glucose 1-phosphate <=> ADP-glucose. ATP + D-Glucose 1-phosphate <=> Diphosphate + ADP-glucose (R00948, EC 2.7.7.27). Catalysed by glucose-1-phosphate adenylyltransferase: glgC (C3B78_10075).
2) ADP-glucose <=> Amylose. Reaction R02421. No gene is listed for this step.
3) Amylose <=> Starch (R02110, EC 2.4.1.18). Catalysed by 1,4-alpha-glucan branching enzyme: C3B78_03500.
4) Starch <=> Maltodextrin. Starch + n H2O <=> (n+1) Maltodextrin (R11261, EC 3.2.1.68). Catalysed by isoamylase: glgX (C3B78_13940).
5) Maltodextrin <=> 1-alpha-D-[(1->4)-alpha-D-Glucosyl](n-1)-alpha-D-glucopyranoside (R01824, EC 5.4.99.15). Catalysed by (1->4)-alpha-D-glucan 1-alpha-D-glucosylmutase: treY (C3B78_13935).
6) 1-alpha-D-[(1->4)-alpha-D-Glucosyl](n-1)-alpha-D-glucopyranoside <=> alpha,alpha-Trehalose. 1-alpha-D-[(1->4)-alpha-D-Glucosyl](n-1)-alpha-D-glucopyranoside + H2O <=> alpha,alpha-Trehalose + Maltodextrin (R11256, EC 3.2.1.141). Catalysed by maltooligosyltrehalose trehalohydrolase: treZ (C3B78_13930).

[Ornithine-ammonia cycle (module M00978, partly present)]
1) Ammonia <=> L-Glutamine. ATP + L-Glutamate + Ammonia <=> ADP + Orthophosphate + L-Glutamine (R00253, EC 6.3.1.2). Catalysed by glutamine synthetase: glnA (C3B78_07570), glnA (C3B78_07590).
2) L-Glutamine <=> Carbamoyl phosphate. 2 ATP + L-Glutamine + HCO3- + H2O <=> 2 ADP + Orthophosphate + L-Glutamate + Carbamoyl phosphate (R00575, EC 6.3.5.5). Catalysed by carbamoyl-phosphate synthase large subunit: carB (C3B78_10655); carbamoyl-phosphate synthase small subunit: C3B78_10660.
3) Carbamoyl phosphate <=> L-Citrulline. Carbamoyl phosphate + L-Ornithine <=> Orthophosphate + L-Citrulline (R01398, EC 2.1.3.3). Catalysed by ornithine carbamoyltransferase: argF (C3B78_07115).
4) L-Citrulline <=> N-(L-Arginino)succinate. ATP + L-Citrulline + L-Aspartate <=> AMP + Diphosphate + N-(L-Arginino)succinate (R01954, EC 6.3.4.5). Catalysed by argininosuccinate synthase: C3B78_07125.
5) N-(L-Arginino)succinate <=> L-Arginine. N-(L-Arginino)succinate <=> Fumarate + L-Arginine (R01086, EC 4.3.2.1). Catalysed by argininosuccinate lyase: argH (C3B78_07130).
6) L-Arginine <=> CO2 + Ammonia. Reaction R13308. No gene is listed for this step.

[Glyoxylate cycle (module M00012, partly present)]
1) Acetyl-CoA + Oxaloacetate <=> Citrate. Citrate + CoA <=> Acetyl-CoA + H2O + Oxaloacetate (R00351, EC 2.3.3.1, 2.3.3.5). Catalysed by citrate synthase: C3B78_13530; 2-methylcitrate synthase: C3B78_07235.
2) Citrate <=> cis-Aconitate. Citrate <=> cis-Aconitate + H2O (R01325, EC 4.2.1.3). Catalysed by aconitate hydratase A / 2-methylisocitrate dehydratase: acnA (C3B78_07800).
3) cis-Aconitate <=> Isocitrate. Isocitrate <=> cis-Aconitate + H2O (R01900, EC 4.2.1.3). Catalysed by aconitate hydratase A / 2-methylisocitrate dehydratase: acnA.
4) Isocitrate <=> Glyoxylate. Isocitrate <=> Succinate + Glyoxylate (R00479, EC 4.1.3.1). Catalysed by isocitrate/methylisocitrate lyase: C3B78_02870.
5) Acetyl-CoA + Glyoxylate => (S)-Malate. Reaction R00472 or R00473 then R10612. No gene is listed for this step.
6) (S)-Malate <=> Oxaloacetate. Reaction R00342. No gene is listed for this step.

[Pantothenate biosynthesis, valine/L-aspartate => pantothenate (module M00119, partly present)]
1) L-Valine <=> 3-Methyl-2-oxobutanoic acid. Reaction R01214 (C3B78_12210), as in step 5 of module M00019.
2) 3-Methyl-2-oxobutanoic acid <=> 2-Dehydropantoate. 5,10-Methylenetetrahydrofolate + 3-Methyl-2-oxobutanoic acid + H2O <=> Tetrahydrofolate + 2-Dehydropantoate (R01226, EC 2.1.2.11). Catalysed by 3-methyl-2-oxobutanoate hydroxymethyltransferase: panB (C3B78_07565).
3) 2-Dehydropantoate <=> (R)-Pantoate. Reaction R02472. No gene is listed for this step.
4) New starting compound: L-Aspartate <=> beta-Alanine. L-Aspartate <=> beta-Alanine + CO2 (R00489, EC 4.1.1.11). Catalysed by aspartate 1-decarboxylase: C3B78_18455.
5) (R)-Pantoate + beta-Alanine <=> Pantothenate. ATP + (R)-Pantoate + beta-Alanine <=> AMP + Diphosphate + Pantothenate (R02473, EC 6.3.2.1). Catalysed by pantoate--beta-alanine ligase: C3B78_01220.

[Phenylalanine biosynthesis, chorismate => phenylpyruvate => phenylalanine (module M00024, partly present)]
1) Chorismate <=> Prephenate (R01715, EC 5.4.99.5). Catalysed by chorismate mutase: C3B78_13115.
2) Prephenate <=> Phenylpyruvate. Prephenate <=> Phenylpyruvate + H2O + CO2 (R01373, EC 4.2.1.51). Catalysed by prephenate dehydratase: C3B78_01090, C3B78_18105.
3) Phenylpyruvate <=> L-Phenylalanine. L-Phenylalanine + 2-Oxoglutarate <=> Phenylpyruvate + L-Glutamate (R00694, EC 2.6.1.1, 2.6.1.9). Catalysed by aspartate aminotransferase: C3B78_06770, C3B78_14355; histidinol-phosphate aminotransferase: hisC, C3B78_06975, C3B78_17640, C3B78_19015.

[C10-C20 isoprenoid biosynthesis, bacteria (module M00364, partly present)]
1) Dimethylallyl diphosphate + Isopentenyl diphosphate <=> Geranyl diphosphate. Dimethylallyl diphosphate + Isopentenyl diphosphate <=> Diphosphate + Geranyl diphosphate (R01658, EC 2.5.1.1). Catalysed by geranylgeranyl diphosphate synthase, type I: C3B78_07410.
2) Geranyl diphosphate + Isopentenyl diphosphate <=> trans,trans-Farnesyl diphosphate. Geranyl diphosphate + Isopentenyl diphosphate <=> Diphosphate + trans,trans-Farnesyl diphosphate (R02003, EC 2.5.1.10). Catalysed by geranylgeranyl diphosphate synthase, type I: C3B78_07410.
3) trans,trans-Farnesyl diphosphate + Isopentenyl diphosphate <=> Geranylgeranyl diphosphate. trans,trans-Farnesyl diphosphate + Isopentenyl diphosphate <=> Diphosphate + Geranylgeranyl diphosphate (R02061, EC 2.5.1.29). Catalysed by geranylgeranyl diphosphate synthase, type I: C3B78_07410.

[Further reactions]
OPC8-CoA <=> trans-2-Enoyl-OPC8-CoA. OPC8-CoA + FAD <=> trans-2-Enoyl-OPC8-CoA + FADH2 (R07888, EC 1.3.3.6). Catalysed by acyl-CoA oxidase: C3B78_10085.
3-Oxo-OPC8-CoA <=> OPC6-CoA. OPC6-CoA + Acetyl-CoA <=> CoA + 3-Oxo-OPC8-CoA (R07891, EC 2.3.1.16). Catalysed by acetyl-CoA acyltransferase: C3B78_07850.
OPC6-CoA <=> trans-2-Enoyl-OPC6-CoA. OPC6-CoA + FAD <=> trans-2-Enoyl-OPC6-CoA + FADH2 (R07892, EC 1.3.3.6). Catalysed by acyl-CoA oxidase: C3B78_10085.
3-Oxo-OPC6-CoA <=> OPC4-CoA. OPC4-CoA + Acetyl-CoA <=> CoA + 3-Oxo-OPC6-CoA (R07895, EC 2.3.1.16). Catalysed by acetyl-CoA acyltransferase: C3B78_07850.
OPC4-CoA <=> trans-2-Enoyl-OPC4-CoA. OPC4-CoA + FAD <=> trans-2-Enoyl-OPC4-CoA + FADH2 (R07896, EC 1.3.3.6). Catalysed by acyl-CoA oxidase: C3B78_10085.
3-Oxo-OPC4-CoA <=> (+)-7-Isojasmonic acid CoA. (+)-7-Isojasmonic acid CoA + Acetyl-CoA <=> CoA + 3-Oxo-OPC4-CoA (R07899, EC 2.3.1.16). Catalysed by acetyl-CoA acyltransferase: C3B78_07850.
Acetyl-CoA <=> Acetoacetyl-CoA. 2 Acetyl-CoA <=> CoA + Acetoacetyl-CoA (R00238, EC 2.3.1.16, 2.3.1.9). Catalysed by acetyl-CoA C-acetyltransferase: C3B78_02505, C3B78_08565, C3B78_09940, C3B78_10095, C3B78_14300; acetyl-CoA acyltransferase: C3B78_07850.
(1R,6S)-6-Amino-5-oxocyclohex-2-ene-1-carboxylate <=> (1R,5aS,6R)-4a-Hydroxy-1,4,4a,5,5a,6,9,10a-octahydrophenazine-1,6-dicarboxylate. 2 (1R,6S)-6-Amino-5-oxocyclohex-2-ene-1-carboxylate <=> (1R,5aS,6R)-4a-Hydroxy-1,4,4a,5,5a,6,9,10a-octahydrophenazine-1,6-dicarboxylate + H2O (R11568). Catalysed by phenazine biosynthesis protein: C3B78_00230.
(1R,5aS,6R)-4a-Hydroxy-1,4,4a,5,5a,6,9,10a-octahydrophenazine-1,6-dicarboxylate <=> (1R,6R)-1,4,5,5a,6,9-Hexahydrophenazine-1,6-dicarboxylate. (1R,5aS,6R)-4a-Hydroxy-1,4,4a,5,5a,6,9,10a-octahydrophenazine-1,6-dicarboxylate <=> (1R,6R)-1,4,5,5a,6,9-Hexahydrophenazine-1,6-dicarboxylate + H2O (R11569). Catalysed by phenazine biosynthesis protein: C3B78_00230.
2-Phosphoglycolate <=> Glycolate. 2-Phosphoglycolate + H2O <=> Glycolate + Orthophosphate (R01334, EC 3.1.3.18). Catalysed by phosphoglycolate phosphatase: C3B78_09575, C3B78_09790.
Glycolate + Oxygen <=> Glyoxylate + Hydrogen peroxide (R00475, EC 1.1.3.15). Catalysed by glycolate dehydrogenase FAD-linked subunit: C3B78_03525, C3B78_15745.
Hydrogen peroxide <=> Oxygen. 2 Hydrogen peroxide <=> Oxygen + 2 H2O (R00009, EC 1.11.1.6). Catalysed by catalase: C3B78_14705.
Glyoxylate + L-Glutamate <=> 2-Oxoglutarate + Glycine. Glycine + 2-Oxoglutarate <=> Glyoxylate + L-Glutamate (R00372, EC 2.6.1.-). Catalysed by 2-aminoadipate transaminase: C3B78_18980.
Glycine <=> L-Serine. 5,10-Methylenetetrahydrofolate + Glycine + H2O <=> Tetrahydrofolate + L-Serine (R00945, EC 2.1.2.1). Catalysed by glycine hydroxymethyltransferase: C3B78_00735, C3B78_05475, C3B78_17085.
Glycine <=> Ammonia. Glycine + Tetrahydrofolate + NAD+ <=> 5,10-Methylenetetrahydrofolate + Ammonia + CO2 + NADH + H+ (R01221, EC 1.4.1.27). Catalysed by glycine cleavage system P protein (glycine dehydrogenase): gcvP (C3B78_03700), gcvP (C3B78_17100); dihydrolipoyl dehydrogenase: lpdA (C3B78_07650); glycine cleavage system T protein (aminomethyltransferase): gcvT (C3B78_03705), gcvT (C3B78_17095); glycine cleavage system H protein: gcvH (C3B78_07325), gcvH (C3B78_17090).
2-Methoxy-6-all-trans-polyprenyl-1,4-benzoquinol <=> 5-Methoxy-2-methyl-3-(all-trans-polyprenyl)benzene-1,4-diol. S-Adenosyl-L-methionine + 2-Methoxy-6-all-trans-polyprenyl-1,4-benzoquinol <=> S-Adenosyl-L-homocysteine + 5-Methoxy-2-methyl-3-(all-trans-polyprenyl)benzene-1,4-diol (R09737, EC 2.1.1.201). Catalysed by demethylmenaquinone methyltransferase / 2-methoxy-6-polyprenyl-1,4-benzoquinol methylase: C3B78_14910.
D-Fructose 6-phosphate <=> D-Mannose 6-phosphate. D-Mannose 6-phosphate <=> D-Fructose 6-phosphate (R00772, EC 5.3.1.8). Catalysed by mannose-6-phosphate isomerase: manA (C3B78_05810).
D-Mannose 6-phosphate <=> D-Mannose 1-phosphate (R01818, EC 5.4.2.8). Catalysed by phosphomannomutase: C3B78_03270, C3B78_06065.
D-Mannose 1-phosphate <=> GDP-mannose. GTP + D-Mannose 1-phosphate <=> Diphosphate + GDP-mannose (R00885, EC 2.7.7.13). Catalysed by mannose-1-phosphate guanylyltransferase: C3B78_05550.
Anthraniloyl-CoA <=> 2-Methylquinolin-4-ol. Anthraniloyl-CoA + 2 Malonyl-CoA <=> 2-Methylquinolin-4-ol + 3 CO2 + 3 CoA (R12049, EC 2.3.1.-). Catalysed by acyl carrier protein: C3B78_11930.
Indoleglycerol phosphate <=> Indole. Indoleglycerol phosphate <=> Indole + D-Glyceraldehyde 3-phosphate (R02340, EC 4.2.1.20). Catalysed by tryptophan synthase alpha chain: C3B78_08050; tryptophan synthase beta chain: trpB.
L-Methionine <=> S-Adenosyl-L-methionine. Orthophosphate + Diphosphate + S-Adenosyl-L-methionine <=> ATP + L-Methionine + H2O (R00177, EC 2.5.1.6). Catalysed by S-adenosylmethionine synthetase: C3B78_10625.
L-Arogenate <=> L-Phenylalanine. L-Arogenate <=> L-Phenylalanine + H2O + CO2 (R00691, EC 4.2.1.51). Catalysed by prephenate dehydratase: C3B78_01090, C3B78_18105.
3-Dehydroshikimate <=> 3,4-Dihydroxybenzoate. 3-Dehydroshikimate <=> 3,4-Dihydroxybenzoate + H2O (R01627, EC 4.2.1.118). Catalysed by 3-dehydroshikimate dehydratase: C3B78_19180.
trans,trans-Farnesyl diphosphate <=> di-trans,poly-cis-Undecaprenyl diphosphate. trans,trans-Farnesyl diphosphate + 8 Isopentenyl diphosphate <=> di-trans,poly-cis-Undecaprenyl diphosphate + 8 Diphosphate (R06447, EC 2.5.1.31). Catalysed by undecaprenyl diphosphate synthase: C3B78_10445.
Acyl-carrier protein + Malonyl-CoA <=> Malonyl-[acyl-carrier protein]. Malonyl-CoA + Acyl-carrier protein <=> CoA + Malonyl-[acyl-carrier protein] (R01626, EC 2.3.1.39). Catalysed by [acyl-carrier-protein] S-malonyltransferase: C3B78_11920.
Acetyl-CoA <=> Malonyl-CoA. ATP + Acetyl-CoA + HCO3- <=> ADP + Orthophosphate + Malonyl-CoA (R00742, EC 6.4.1.2). Catalysed by acetyl-CoA/propionyl-CoA/long-chain acyl-CoA carboxylase, biotin carboxylase, biotin carboxyl carrier protein: C3B78_00840, C3B78_06115.
Acetate <=> Acetyl-CoA. ATP + Acetate + CoA <=> AMP + Diphosphate + Acetyl-CoA (R00235, EC 6.2.1.1). Catalysed by acetyl-CoA synthetase: acs (C3B78_16540).
Propanoyl-CoA + Acetyl-CoA <=> 2-Methylacetoacetyl-CoA. Propanoyl-CoA + Acetyl-CoA <=> CoA + 2-Methylacetoacetyl-CoA (R00927, EC 2.3.1.16). Catalysed by acetyl-CoA acyltransferase: C3B78_07850.
cis-beta-D-Glucosyl-2-hydroxycinnamate <=> cis-2-Hydroxycinnamate. cis-beta-D-Glucosyl-2-hydroxycinnamate + H2O <=> cis-2-Hydroxycinnamate + D-Glucose (R04998, EC 3.2.1.21). Catalysed by beta-glucosidase: C3B78_00200, C3B78_00225; beta-glucosidase: C3B78_14265, C3B78_16790.
Acetaldehyde <=> Acetate. Acetaldehyde + NADP+ + H2O <=> Acetate + NADPH + H+ (R00711, EC 1.2.1.-). Catalysed by aldehyde dehydrogenase: C3B78_14735.
Malonyl-CoA <=> Dodecanoyl-[acyl-carrier protein]. Malonyl-CoA + Acetyl-CoA <=> Dodecanoyl-[acyl-carrier protein] (R11671). Catalysed by 3-oxoacyl-[acyl-carrier protein] reductase: C3B78_10000, C3B78_10100, C3B78_14565; [acyl-carrier-protein] S-malonyltransferase: C3B78_11920.
L-Aspartate <=> Oxaloacetate. L-Aspartate + 2-Oxoglutarate <=> Oxaloacetate + L-Glutamate (R00355, EC 2.6.1.1). Catalysed by aspartate aminotransferase: C3B78_06770, C3B78_14355.
Phosphoenolpyruvate + Glycerone <=> Pyruvate + Glycerone phosphate (R01012, EC 2.7.1.121). Catalysed by phosphoenolpyruvate---glycerone phosphotransferase subunit DhaK: C3B78_01360.
Glycerone phosphate <=> sn-Glycerol 1-phosphate. sn-Glycerol 1-phosphate + NAD+ <=> Glycerone phosphate + NADH + H+ (R05679, EC 1.1.1.261). Catalysed by glycerol-1-phosphate dehydrogenase [NAD(P)+]: C3B78_04585.
Glycerone phosphate <=> sn-Glycerol 1-phosphate. sn-Glycerol 1-phosphate + NADP+ <=> Glycerone phosphate + NADPH + H+ (R05680, EC 1.1.1.261). Catalysed by glycerol-1-phosphate dehydrogenase [NAD(P)+]: C3B78_04585.
Pyruvate <=> Phosphoenolpyruvate. ATP + Pyruvate + H2O <=> AMP + Phosphoenolpyruvate + Orthophosphate (R00199, EC 2.7.9.2). Catalysed by pyruvate, water dikinase: C3B78_08940, C3B78_11150, C3B78_17600.
Pyruvate <=> Phosphoenolpyruvate. ATP + Pyruvate <=> ADP + Phosphoenolpyruvate (R00200, EC 2.7.1.40). Catalysed by pyruvate kinase: pyk (C3B78_08070).
Pyruvate <=> Acetyl-CoA. Pyruvate + CoA + NAD+ <=> Acetyl-CoA + CO2 + NADH + H+ (R00209, EC 1.2.1.104). Catalysed by pyruvate dehydrogenase E1 component: aceE (C3B78_11910); dihydrolipoyl dehydrogenase: lpdA; pyruvate dehydrogenase E2 component (dihydrolipoyllysine-residue acetyltransferase): C3B78_04620, sucB (C3B78_07645), C3B78_08675, C3B78_08945.
Oxaloacetate <=> Phosphoenolpyruvate. GTP + Oxaloacetate <=> GDP + Phosphoenolpyruvate + CO2 (R00431, EC 4.1.1.32). Catalysed by phosphoenolpyruvate carboxykinase (GTP): C3B78_03250.
Oxaloacetate <=> Phosphoenolpyruvate. ITP + Oxaloacetate <=> IDP + Phosphoenolpyruvate + CO2 (R00726, EC 4.1.1.32). Catalysed by phosphoenolpyruvate carboxykinase (GTP): C3B78_03250.
Sinapyl alcohol <=> Syringyl lignin (R03919, EC 1.11.1.21). Catalysed by catalase-peroxidase: katG (C3B78_17475).
L-Tyrosine <=> 3-(4-Hydroxyphenyl)pyruvate. L-Tyrosine + 2-Oxoglutarate <=> 3-(4-Hydroxyphenyl)pyruvate + L-Glutamate (R00734, EC 2.6.1.1, 2.6.1.9). Catalysed by aspartate aminotransferase: C3B78_06770, C3B78_14355; histidinol-phosphate aminotransferase: hisC, C3B78_06975, C3B78_17640, C3B78_19015.
Coniferyl alcohol <=> Guaiacyl lignin (R02596, EC 1.11.1.21). Catalysed by catalase-peroxidase: katG.
4-Coumaryl alcohol <=> p-Hydroxyphenyl lignin (R04007, EC 1.11.1.21). Catalysed by catalase-peroxidase: katG.
Isopentenyl diphosphate + Geranyl diphosphate <=> 2-cis,6-trans-Farnesyl diphosphate. Geranyl diphosphate + Isopentenyl diphosphate <=> 2-cis,6-trans-Farnesyl diphosphate + Diphosphate (R08528, EC 2.5.1.68). Catalysed by short-chain Z-isoprenyl diphosphate synthase: C3B78_05755.
Dimethylallyl diphosphate <=> tRNA containing 6-isopentenyladenosine. Dimethylallyl diphosphate + tRNA adenine <=> Diphosphate + tRNA containing 6-isopentenyladenosine (R01122, EC 2.5.1.75). Catalysed by tRNA dimethylallyltransferase: C3B78_06940.
Dimethylallyl diphosphate <=> 1-Hydroxy-2-methyl-2-butenyl 4-diphosphate. Dimethylallyl diphosphate + 2 Oxidized ferredoxin + H2O <=> 1-Hydroxy-2-methyl-2-butenyl 4-diphosphate + 2 Reduced ferredoxin + 2 H+ (R08210, EC 1.17.7.4). Catalysed by 4-hydroxy-3-methylbut-2-en-1-yl diphosphate reductase: C3B78_13595.
Menaquinone <=> Menaquinol. Menaquinone + H+ + NADH <=> Menaquinol + NAD+ (R02964, EC 1.6.5.2). Catalysed by NAD(P)H dehydrogenase (quinone): C3B78_02205.
Isochorismate <=> Salicylate. Isochorismate <=> Salicylate + Pyruvate (R06602, EC 4.2.99.21). Catalysed by isochorismate pyruvate lyase: C3B78_10940.
Phylloquinol <=> Phylloquinone. Phylloquinone + NADH + H+ <=> Phylloquinol + NAD+ (R03816, EC 1.6.5.2). Catalysed by NAD(P)H dehydrogenase (quinone): C3B78_02205.
L-Valine <=> 3-Methyl-2-oxobutanoic acid. L-Valine + Pyruvate <=> 3-Methyl-2-oxobutanoic acid + L-Alanine (R01215, EC 2.6.1.66). Catalysed by alanine-synthesizing transaminase: C3B78_13620, C3B78_19220.
2-Oxoglutarate <=> Succinyl-CoA. 2-Oxoglutarate + CoA + NAD+ <=> Succinyl-CoA + CO2 + NADH + H+ (R08549, EC 1.2.1.105). Catalysed by dihydrolipoyl dehydrogenase: lpdA; multifunctional 2-oxoglutarate metabolism enzyme: kgd (C3B78_12750).
L-Glutamate <=> 2-Oxoglutarate. 2 L-Glutamate + NADP+ <=> L-Glutamine + 2-Oxoglutarate + NADPH + H+ (R00114, EC 1.4.1.13). Catalysed by glutamate synthase (NADPH) large chain: C3B78_08060; glutamate synthase (NADPH) small chain: gltD (C3B78_08065).
L-Glutamate <=> L-Glutamyl 5-phosphate. ATP + L-Glutamate <=> ADP + L-Glutamyl 5-phosphate (R00239, EC 2.7.2.11). Catalysed by glutamate 5-kinase: C3B78_11570.
L-Glutamate <=> N-Acetyl-L-glutamate. Acetyl-CoA + L-Glutamate <=> CoA + N-Acetyl-L-glutamate (R00259, EC 2.3.1.1). Catalysed by amino-acid N-acetyltransferase: C3B78_01355; glutamate N-acetyltransferase / amino-acid N-acetyltransferase: C3B78_07100; N-acetylglutamate synthase: C3B78_10805.
N-Acetyl-L-glutamate <=> N-Acetyl-L-glutamate 5-phosphate. ATP + N-Acetyl-L-glutamate <=> ADP + N-Acetyl-L-glutamate 5-phosphate (R02649, EC 2.7.2.8). Catalysed by acetylglutamate kinase: argB (C3B78_07105).
Uroporphyrinogen I <=> Coproporphyrinogen I. Uroporphyrinogen I <=> Coproporphyrinogen I + 4 CO2 (R04972, EC 4.1.1.37). Catalysed by uroporphyrinogen decarboxylase: C3B78_13340.
Coproporphyrinogen III <=> Coproporphyrin III. Coproporphyrinogen III + 3 Oxygen <=> Coproporphyrin III + 3 Hydrogen peroxide (R04178, EC 1.3.3.15). Catalysed by protoporphyrinogen/coproporphyrinogen III oxidase: hemG.
Protoporphyrin <=> Magnesium protoporphyrin. ATP + Protoporphyrin + Magnesium cation + H2O <=> ADP + Orthophosphate + Magnesium protoporphyrin + 2 H+ (R03877, EC 6.6.1.1). Catalysed by magnesium chelatase subunit I: C3B78_09630.
Heme <=> Heme O. Heme + H2O + trans,trans-Farnesyl diphosphate <=> Heme O + Diphosphate (R07411, EC 2.5.1.141). Catalysed by heme o synthase: C3B78_09880.
3-Phospho-D-glycerate <=> 3-Phospho-D-glyceroyl phosphate. ATP + 3-Phospho-D-glycerate <=> ADP + 3-Phospho-D-glyceroyl phosphate (R01512, EC 2.7.2.3). Catalysed by phosphoglycerate kinase: pgk (C3B78_09830).
3-Phospho-D-glycerate <=> 3-Phosphonooxypyruvate. 3-Phospho-D-glycerate + NAD+ <=> 3-Phosphonooxypyruvate + NADH + H+ (R01513, EC 1.1.1.95). Catalysed by D-3-phosphoglycerate dehydrogenase / 2-oxoglutarate reductase: C3B78_08750, C3B78_12245.
L-Serine <=> Pyruvate. L-Serine <=> Pyruvate + Ammonia (R00220, EC 4.3.1.17, 4.3.1.19). Catalysed by L-serine dehydratase: C3B78_00710, C3B78_03710, C3B78_17080; threonine dehydratase: C3B78_05720, C3B78_17660.
L-Serine <=> O-Phospho-L-serine. O-Phospho-L-serine + H2O <=> L-Serine + Orthophosphate (R00582, EC 3.1.3.3). Catalysed by phosphoserine phosphatase: serB (C3B78_10010).
O-Phospho-L-serine <=> 3-Phosphonooxypyruvate. O-Phospho-L-serine + 2-Oxoglutarate <=> 3-Phosphonooxypyruvate + L-Glutamate (R04173, EC 2.6.1.52). Catalysed by phosphoserine aminotransferase: C3B78_03815.
L-Serine <=> L-Cysteine. L-Serine + Hydrogen sulfide <=> L-Cysteine + H2O (R00891, EC 4.2.1.22). Catalysed by cystathionine beta-synthase: C3B78_14585.
L-Serine <=> L-Cystathionine. L-Serine + L-Homocysteine <=> L-Cystathionine + H2O (R01290, EC 4.2.1.22). Catalysed by cystathionine beta-synthase: C3B78_14585.
L-Homocysteine <=> L-Methionine. 5-Methyltetrahydrofolate + L-Homocysteine <=> Tetrahydrofolate + L-Methionine (R00946, EC 2.1.1.13). Catalysed by 5-methyltetrahydrofolate--homocysteine methyltransferase: metH (C3B78_17340).
2-(2'-Methylthio)ethylmalic acid <=> 3-(2'-Methylthio)ethylmalic acid (R08620, EC 4.2.1.170). Catalysed by 3-isopropylmalate/(R)-2-methylmalate dehydratase large subunit: leuC.
2-Oxo-5-methylthiopentanoic acid <=> Homomethionine. 2-Oxo-5-methylthiopentanoic acid + L-Amino acid <=> Homomethionine + 2-Oxo acid (R08622, EC 2.6.1.-). Catalysed by branched-chain amino acid aminotransferase: C3B78_12210.
L-Homocysteine <=> L-Methionine. 5-Methyltetrahydropteroyltri-L-glutamate + L-Homocysteine <=> Tetrahydropteroyltri-L-glutamate + L-Methionine (R04405, EC 2.1.1.14). Catalysed by 5-methyltetrahydropteroyltriglutamate--homocysteine methyltransferase: C3B78_11460.
D-Glycerate <=> 2-Phospho-D-glycerate. D-Glycerate + ATP <=> 2-Phospho-D-glycerate + ADP (R08572, EC 2.7.1.165). Catalysed by glycerate 2-kinase: C3B78_00970, C3B78_17780.
2-Phospho-D-glycerate <=> Phosphoenolpyruvate. 2-Phospho-D-glycerate <=> Phosphoenolpyruvate + H2O (R00658, EC 4.2.1.11). Catalysed by enolase 1/2/3: C3B78_05625.
2-Phospho-D-glycerate <=> 3-Phospho-D-glycerate (R01518, EC 5.4.2.11). Catalysed by 2,3-bisphosphoglycerate-dependent phosphoglycerate mutase: C3B78_03415.
Ammonia <=> L-Glutamine. L-Glutamine + H2O <=> L-Glutamate + Ammonia (R00256, EC 3.5.1.2, 6.3.5.5). Catalysed by glutaminase: C3B78_03140; carbamoyl-phosphate synthase large subunit: carB; carbamoyl-phosphate synthase small subunit: C3B78_10660; phosphoribosylformylglycinamidine synthase subunit PurQ / glutaminase: C3B78_02645.
L-Proline <=> (S)-1-Pyrroline-5-carboxylate. L-Proline + NAD+ <=> (S)-1-Pyrroline-5-carboxylate + NADH + H+ (R01248, EC 1.5.1.2). Catalysed by pyrroline-5-carboxylate reductase: C3B78_16430.
L-Proline <=> (S)-1-Pyrroline-5-carboxylate. L-Proline + NADP+ <=> (S)-1-Pyrroline-5-carboxylate + NADPH + H+ (R01251, EC 1.5.1.2). Catalysed by pyrroline-5-carboxylate reductase: C3B78_16430.
L-Proline <=> (S)-1-Pyrroline-5-carboxylate. L-Proline + Quinone <=> (S)-1-Pyrroline-5-carboxylate + Hydroquinone (R01253, EC 1.5.5.2). Catalysed by RHH-type transcriptional regulator, proline utilization regulon repressor / proline dehydrogenase / delta 1-pyrroline-5-carboxylate dehydrogenase: C3B78_18440.
ATP + Glycerol <=> ADP + sn-Glycerol 3-phosphate (R00847, EC 2.7.1.30). Catalysed by glycerol kinase: glpK (C3B78_04670), glpK (C3B78_10585).
Links sn-Glycerol 3-phosphate and Glycerol. sn-Glycerol 3-phosphate + H2O <=> Glycerol + Orthophosphate (R00841, EC 3.1.3.21). Catalysed by glycerol-1-phosphatase: C3B78_07190.
Phosphatidate <=> CDP-diacylglycerol. CTP + Phosphatidate <=> Diphosphate + CDP-diacylglycerol (R01799, EC 2.7.7.41). Catalysed by phosphatidate cytidylyltransferase: C3B78_06540.
Phosphatidate <=> 1-Acyl-sn-glycerol 3-phosphate. Phosphatidate + CoA <=> 1-Acyl-sn-glycerol 3-phosphate + Acyl-CoA (R02241, EC 2.3.1.51). Catalysed by 1-acyl-sn-glycerol-3-phosphate acyltransferase: C3B78_07305, C3B78_07385, C3B78_09795, C3B78_12140.
ADP <=> ATP. ATP + NDP <=> ADP + Nucleoside triphosphate (R00331, EC 2.7.4.6). Catalysed by nucleoside-diphosphate kinase: C3B78_11610.
L-Glutamate 5-semialdehyde <=> L-Glutamyl 5-phosphate. L-Glutamate 5-semialdehyde + Orthophosphate + NADP+ <=> L-Glutamyl 5-phosphate + NADPH + H+ (R03313, EC 1.2.1.41). Catalysed by glutamate-5-semialdehyde dehydrogenase: C3B78_11565.
N-Acetyl-L-glutamate 5-semialdehyde <=> N-Acetyl-L-glutamate 5-phosphate. N-Acetyl-L-glutamate 5-semialdehyde + Orthophosphate + NADP+ <=> N-Acetyl-L-glutamate 5-phosphate + NADPH + H+ (R03443, EC 1.2.1.38). Catalysed by N-acetyl-gamma-glutamyl-phosphate reductase: C3B78_07095.
sn-Glycerol 3-phosphate <=> Glycerone phosphate. sn-Glycerol 3-phosphate + NAD+ <=> Glycerone phosphate + NADH + H+ (R00842, EC 1.1.1.94). Catalysed by glycerol-3-phosphate dehydrogenase (NAD(P)+): C3B78_12135.
sn-Glycerol 3-phosphate <=> Glycerone phosphate. sn-Glycerol 3-phosphate + NADP+ <=> Glycerone phosphate + NADPH + H+ (R00844, EC 1.1.1.94). Catalysed by glycerol-3-phosphate dehydrogenase (NAD(P)+): C3B78_12135.
